One subsystem of iYali_411 (rhto-GEM), a genome-scale metabolic model of Yarrowia lipolytica: 3 reactions and 3 genes.

1. aspartate kinase, EC 2.7.2.4
   ATP + L-aspartate -> 4-phospho-L-aspartate + ADP  (cytoplasm)
   Genes: YALI0D11704g
   Evidence: PMID 9315655
   Note: Reaction included due to orthology and bidirectional BLAST with S. cerevisiae gene, added by getModelFromHomology

2. aspartate-semialdehyde dehydrogenase, EC 1.2.1.11
   4-phospho-L-aspartate + H+ + NADPH -> L-aspartate 4-semialdehyde + NADP(+) + phosphate  (cytoplasm)
   Genes: YALI0D13596g
   Evidence: PMID 2570346
   Note: Reaction included due to orthology and bidirectional BLAST with S. cerevisiae gene, added by getModelFromHomology

3. sulfate adenylyltransferase, EC 2.7.7.4
   ATP + H+ + sulphate -> 5'-adenylyl sulfate + diphosphate  (cytoplasm)
   Genes: YALI0B08184g
   Evidence: PMID 197388
   Note: Reaction included due to orthology and bidirectional BLAST with S. cerevisiae gene, added by getModelFromHomology

Subsystem: Monobactam biosynthesis